L-aspartate biosynthesis in an organism or community that the file does not name
Subsystem of miBC2022_Adlercreutzia_aquisgranensis_DSM108611-draft (thh32/MiMiC2), a genome-scale metabolic model of an organism or community that the file does not name. It holds 7 reactions and 3 genes.

1. L-Aspartate:2-oxoglutarate aminotransferase (rxn00260_c0), EC 2.6.1.1
   2-Oxoglutarate + L-Aspartate <=> L-Glutamate + Oxaloacetate  (cytosol)
   Genes: NODE_3_length_224018_cov_390.624977_32898_34043

2. L-Phenylalanine:2-oxoglutarate aminotransferase (rxn00493_c0), EC 2.6.1.1, 2.6.1.57, 2.6.1.27
   2-Oxoglutarate + L-Phenylalanine <=> L-Glutamate + Phenylpyruvate  (cytosol)
   Genes: NODE_16_length_40998_cov_389.572420_36765_35539 or NODE_16_length_40998_cov_389.572420_18137_17175 or NODE_3_length_224018_cov_390.624977_32898_34043

3. L-Tyrosine:2-oxoglutarate aminotransferase (rxn00527_c0), EC 2.6.1.9
   2-Oxoglutarate + L-Tyrosine <=> L-Glutamate + p-hydroxyphenylpyruvate  (cytosol)
   Genes: NODE_16_length_40998_cov_389.572420_18137_17175 or NODE_3_length_224018_cov_390.624977_32898_34043

4. L-Cysteine:2-oxoglutarate aminotransferase (rxn00647_c0), EC 2.6.1.1
   2-Oxoglutarate + L-Cysteine <=> L-Glutamate + Mercaptopyruvate  (cytosol)
   Genes: NODE_3_length_224018_cov_390.624977_32898_34043

5. L-Cysteate:2-oxoglutarate aminotransferase (rxn01757_c0), EC 2.6.1.1
   2-Oxoglutarate + L-Cysteate <=> L-Glutamate + 3-Sulfopyruvate  (cytosol)
   Genes: NODE_3_length_224018_cov_390.624977_32898_34043

6. 3-Sulfino-L-alanine:2-oxoglutarate aminotransferase (rxn01906_c0), EC 2.6.1.1
   2-Oxoglutarate + 3-Sulfinoalanine <=> L-Glutamate + 3-Sulfinopyruvate  (cytosol)
   Genes: NODE_3_length_224018_cov_390.624977_32898_34043

7. L-erythro-4-Hydroxyglutamate:2-oxoglutarate aminotransferase (rxn15507_c0), EC 2.6.1.1
   2-Oxoglutarate + (2S,4R)-2-amino-4-hydroxypentanedioate <=> L-Glutamate + (2R)-2-hydroxy-4-oxopentanedioate  (cytosol)
   Genes: NODE_3_length_224018_cov_390.624977_32898_34043